A KEGG organism pathway
Organism: Simplicispira suum (Prokaryotes > Bacteria > Betaproteobacteria > Simplicispira)
Projected from a reference pathway through KEGG orthologs, so not all of it need apply to this organism.

Reaction sequence 1:
1. D-Fructose 6-phosphate => D-Glucosamine 6-phosphate. L-Glutamine + D-Fructose 6-phosphate <=> L-Glutamate + D-Glucosamine 6-phosphate (R00768, EC 2.6.1.16). Catalysed by glutamine---fructose-6-phosphate transaminase (isomerizing): glmS (C6571_10725).
2. D-Glucosamine 6-phosphate => alpha-D-Glucosamine 1-phosphate. alpha-D-Glucosamine 1-phosphate <=> D-Glucosamine 6-phosphate (R02060, EC 5.4.2.10). Catalysed by phosphoglucosamine mutase: C6571_00990.
3. alpha-D-Glucosamine 1-phosphate => N-Acetyl-alpha-D-glucosamine 1-phosphate. Acetyl-CoA + alpha-D-Glucosamine 1-phosphate <=> CoA + N-Acetyl-alpha-D-glucosamine 1-phosphate (R05332, EC 2.3.1.157). Catalysed by bifunctional UDP-N-acetylglucosamine pyrophosphorylase / glucosamine-1-phosphate N-acetyltransferase: glmU (C6571_10695).
4. N-Acetyl-alpha-D-glucosamine 1-phosphate => UDP-N-acetyl-alpha-D-glucosamine. UTP + N-Acetyl-alpha-D-glucosamine 1-phosphate <=> Diphosphate + UDP-N-acetyl-alpha-D-glucosamine (R00416, EC 2.7.7.23). Catalysed by bifunctional UDP-N-acetylglucosamine pyrophosphorylase / glucosamine-1-phosphate N-acetyltransferase: glmU.
5. UDP-N-acetyl-alpha-D-glucosamine => UDP-N-acetyl-3-(1-carboxyvinyl)-D-glucosamine. Phosphoenolpyruvate + UDP-N-acetyl-alpha-D-glucosamine <=> UDP-N-acetyl-3-(1-carboxyvinyl)-D-glucosamine + Orthophosphate (R00660, EC 2.5.1.7). Catalysed by UDP-N-acetylglucosamine 1-carboxyvinyltransferase: murA (C6571_11355).
6. UDP-N-acetyl-3-(1-carboxyvinyl)-D-glucosamine => UDP-N-acetylmuramate. UDP-N-acetylmuramate + NAD+ <=> UDP-N-acetyl-3-(1-carboxyvinyl)-D-glucosamine + NADH + H+ (R03191, EC 1.3.1.98). Catalysed by UDP-N-acetylmuramate dehydrogenase: C6571_14175. Alternatively: UDP-N-acetylmuramate + NADP+ <=> UDP-N-acetyl-3-(1-carboxyvinyl)-D-glucosamine + NADPH + H+ (R03192, EC 1.3.1.98). Catalysed by UDP-N-acetylmuramate dehydrogenase: C6571_14175.

Reaction sequence 2:
1. D-Ribulose 5-phosphate => D-Arabinose 5-phosphate. D-Arabinose 5-phosphate <=> D-Ribulose 5-phosphate (R01530, EC 5.3.1.13). Catalysed by arabinose-5-phosphate isomerase: C6571_07580.
2. D-Arabinose 5-phosphate => 3-Deoxy-D-manno-octulosonate 8-phosphate. 3-Deoxy-D-manno-octulosonate 8-phosphate + Orthophosphate <=> Phosphoenolpyruvate + D-Arabinose 5-phosphate + H2O (R03254, EC 2.5.1.55). Catalysed by 2-dehydro-3-deoxyphosphooctonate aldolase (KDO 8-P synthase): C6571_13545.
3. 3-Deoxy-D-manno-octulosonate 8-phosphate => 3-Deoxy-D-manno-octulosonate. 3-Deoxy-D-manno-octulosonate 8-phosphate + H2O <=> 3-Deoxy-D-manno-octulosonate + Orthophosphate (R03350, EC 3.1.3.45). Catalysed by 3-deoxy-D-manno-octulosonate 8-phosphate phosphatase (KDO 8-P phosphatase): C6571_07585.
4. 3-Deoxy-D-manno-octulosonate => CMP-3-deoxy-D-manno-octulosonate. CTP + 3-Deoxy-D-manno-octulosonate <=> Diphosphate + CMP-3-deoxy-D-manno-octulosonate (R03351, EC 2.7.7.38). Catalysed by 3-deoxy-manno-octulosonate cytidylyltransferase (CMP-KDO synthetase): kdsB (C6571_15560).

Reaction sequence 3:
1. D-Glucose 1-phosphate => dTDP-glucose. dTTP + D-Glucose 1-phosphate <=> Diphosphate + dTDP-glucose (R02328, EC 2.7.7.24). Catalysed by glucose-1-phosphate thymidylyltransferase: rfbA (C6571_05070).
2. dTDP-glucose => dTDP-4-oxo-6-deoxy-D-glucose. dTDP-glucose <=> dTDP-4-oxo-6-deoxy-D-glucose + H2O (R06513, EC 4.2.1.46). Catalysed by dTDP-glucose 4,6-dehydratase: rfbB (C6571_05080).
3. dTDP-4-oxo-6-deoxy-D-glucose <=> dTDP-4-dehydro-beta-L-rhamnose (R06514, EC 5.1.3.13). Catalysed by dTDP-4-dehydrorhamnose 3,5-epimerase: rfbC (C6571_05065).
4. dTDP-4-dehydro-beta-L-rhamnose => dTDP-L-rhamnose. dTDP-L-rhamnose + NADP+ <=> dTDP-4-dehydro-beta-L-rhamnose + NADPH + H+ (R02777, EC 1.1.1.133). Catalysed by dTDP-4-dehydrorhamnose reductase: C6571_05075.

Reaction sequence 4:
1. UDP-N-acetyl-alpha-D-glucosamine => UDP-2-acetamido-2,6-dideoxy-beta-L-arabino-hexos-4-ulose. UDP-N-acetyl-alpha-D-glucosamine <=> UDP-2-acetamido-2,6-dideoxy-beta-L-arabino-hexos-4-ulose + H2O (R09697, EC 4.2.1.115). Catalysed by UDP-N-acetylglucosamine 4,6-dehydratase: C6571_03425.
2. UDP-2-acetamido-2,6-dideoxy-beta-L-arabino-hexos-4-ulose <=> UDP-2-acetamido-2,6-dideoxy-beta-L-lyxo-4-hexulose (R12553, EC 1.1.1.367). Catalysed by UDP-2-acetamido-2,6-beta-L-arabino-hexul-4-ose reductase: C6571_03420.
3. UDP-2-acetamido-2,6-dideoxy-beta-L-lyxo-4-hexulose => UDP-2-acetamido-2,6-dideoxy-beta-L-talose. UDP-2-acetamido-2,6-dideoxy-beta-L-lyxo-4-hexulose + NADPH + H+ <=> UDP-2-acetamido-2,6-dideoxy-beta-L-talose + NADP+ (R12552, EC 1.1.1.367). Catalysed by UDP-2-acetamido-2,6-beta-L-arabino-hexul-4-ose reductase: C6571_03420.
4. UDP-2-acetamido-2,6-dideoxy-beta-L-talose <=> UDP-N-acetyl-beta-L-fucosamine (R10676, EC 5.1.3.28). Catalysed by UDP-N-acetyl-L-fucosamine synthase: C6571_03415.

Reaction sequence 5:
1. 1,6-Anhydro-N-acetyl-beta-muramate => N-Acetylmuramic acid 6-phosphate. ATP + 1,6-Anhydro-N-acetyl-beta-muramate + H2O <=> ADP + N-Acetylmuramic acid 6-phosphate (R12755, EC 2.7.1.170). Catalysed by anhydro-N-acetylmuramic acid kinase: C6571_10660.
2. N-Acetylmuramic acid 6-phosphate => N-Acetylmuramate. N-Acetylmuramic acid 6-phosphate + H2O <=> N-Acetylmuramate + Orthophosphate (R11785, EC 3.1.3.105). Catalysed by N-acetyl-D-muramate 6-phosphate phosphatase: C6571_02360.
3. N-Acetylmuramate => N-Acetylmuramic acid alpha-1-phosphate. N-Acetylmuramate + ATP <=> N-Acetylmuramic acid alpha-1-phosphate + ADP (R11024, EC 2.7.1.221). Catalysed by N-acetylmuramate 1-kinase: C6571_07025.
4. N-Acetylmuramic acid alpha-1-phosphate => UDP-N-acetylmuramate. N-Acetylmuramic acid alpha-1-phosphate + UTP <=> UDP-N-acetylmuramate + Diphosphate (R11025, EC 2.7.7.99). Catalysed by N-acetyl-alpha-D-muramate 1-phosphate uridylyltransferase: C6571_07825.

Reaction sequence 6:
1. alpha-D-Glucose => alpha-D-Glucose 6-phosphate. ATP + alpha-D-Glucose <=> ADP + alpha-D-Glucose 6-phosphate (R01786, EC 2.7.1.2). Catalysed by glucokinase: C6571_04390.
2. alpha-D-Glucose 6-phosphate => D-Glucose 1-phosphate. D-Glucose 1-phosphate <=> alpha-D-Glucose 6-phosphate (R00959, EC 5.4.2.2). Catalysed by phosphoglucomutase: C6571_12885.
3. D-Glucose 1-phosphate => UDP-glucose. UTP + D-Glucose 1-phosphate <=> Diphosphate + UDP-glucose (R00289, EC 2.7.7.9). Catalysed by UTP--glucose-1-phosphate uridylyltransferase: galU (C6571_12770).

Reaction sequence 7 (genes listed for only part of it):
1. Sedoheptulose 7-phosphate <=> D-glycero-alpha-D-manno-Heptose 7-phosphate (R09769, EC 5.3.1.28). Catalysed by D-sedoheptulose 7-phosphate isomerase: C6571_09110.
2. D-glycero-alpha-D-manno-Heptose 7-phosphate => D-glycero-alpha-D-manno-Heptose 1,7-bisphosphate. Reaction R09770. No gene is listed for this step.
3. D-glycero-alpha-D-manno-Heptose 1,7-bisphosphate => D-glycero-alpha-D-manno-Heptose 1-phosphate. D-glycero-alpha-D-manno-Heptose 1,7-bisphosphate + H2O <=> D-glycero-alpha-D-manno-Heptose 1-phosphate + Orthophosphate (R09771, EC 3.1.3.83). Catalysed by D-glycero-D-manno-heptose 1,7-bisphosphate phosphatase: C6571_09920.
4. D-glycero-alpha-D-manno-Heptose 1-phosphate => GDP-D-glycero-alpha-D-manno-heptose. Reaction R09772. No gene is listed for this step.

Further reactions:
  UDP-N-acetyl-alpha-D-glucosamine => UDP-2-acetamido-4-dehydro-2,6-dideoxyglucose. UDP-N-acetyl-alpha-D-glucosamine <=> UDP-2-acetamido-4-dehydro-2,6-dideoxyglucose + H2O (R10266, EC 4.2.1.135). Catalysed by UDP-N-acetylglucosamine 4,6-dehydratase: C6571_03375.
  Sedoheptulose 7-phosphate <=> D-glycero-beta-D-manno-Heptose 7-phosphate (R05645, EC 5.3.1.28). Catalysed by D-sedoheptulose 7-phosphate isomerase: C6571_09110.
  D-glycero-beta-D-manno-Heptose 1,7-bisphosphate => D-glycero-beta-D-manno-Heptose 1-phosphate. D-glycero-beta-D-manno-Heptose 1,7-bisphosphate + H2O <=> D-glycero-beta-D-manno-Heptose 1-phosphate + Orthophosphate (R05647, EC 3.1.3.82). Catalysed by D-glycero-D-manno-heptose 1,7-bisphosphate phosphatase: C6571_09920.
  CDP-4-dehydro-6-deoxy-D-glucose => CDP-4-dehydro-3,6-dideoxy-D-glucose. CDP-4-dehydro-3,6-dideoxy-D-glucose + NAD+ + H2O <=> CDP-4-dehydro-6-deoxy-D-glucose + NADH + H+ (R03391, EC 1.17.1.1). Catalysed by CDP-4-dehydro-6-deoxyglucose reductase, E3: C6571_01745.
  CDP-4-dehydro-6-deoxy-D-glucose => CDP-4-dehydro-3,6-dideoxy-D-glucose. CDP-4-dehydro-3,6-dideoxy-D-glucose + NADP+ + H2O <=> CDP-4-dehydro-6-deoxy-D-glucose + NADPH + H+ (R03392, EC 1.17.1.1). Catalysed by CDP-4-dehydro-6-deoxyglucose reductase, E3: C6571_01745.
  D-Mannose 6-phosphate <=> D-Mannose 1-phosphate (R01818, EC 5.4.2.8). Catalysed by phosphomannomutase: C6571_17040.
  GDP-4-amino-4,6-dideoxy-alpha-D-mannose => GDP-4-acetamido-4,6-dideoxy-alpha-D-mannose. Acetyl-CoA + GDP-4-amino-4,6-dideoxy-alpha-D-mannose <=> CoA + GDP-4-acetamido-4,6-dideoxy-alpha-D-mannose (R10514, EC 2.3.1.227). Catalysed by GDP-perosamine N-acetyltransferase: C6571_03400.
  UDP-N-acetyl-alpha-D-glucosamine <=> UDP-N-acetyl-D-mannosamine (R00420, EC 5.1.3.14). Catalysed by UDP-N-acetylglucosamine 2-epimerase (non-hydrolysing): C6571_11445.
  UDP-glucose <=> UDP-alpha-D-galactose (R00291, EC 5.1.3.2). Catalysed by UDP-glucose 4-epimerase: galE (C6571_11440), C6571_12795.
  alpha-D-Glucose 6-phosphate <=> D-Fructose 6-phosphate (R13199, EC 5.3.1.9). Catalysed by glucose-6-phosphate isomerase: C6571_04380, C6571_12895.
  N-Acetyl-D-glucosamine => N-Acetyl-alpha-D-glucosamine 1-phosphate. N-Acetyl-D-glucosamine + ATP <=> N-Acetyl-alpha-D-glucosamine 1-phosphate + ADP (R08968, EC 2.7.1.162, 2.7.1.-). Catalysed by N-acetylmuramate 1-kinase: C6571_07025.

This pathway is Biosynthesis of nucleotide sugars - Simplicispira suum.
KEGG pathway simp01250
Class: Pathway map

Modules complete in this genome:
  CMP-KDO biosynthesis, ribulose-5P => CMP-KDO (M00063)
  UDP-Glc biosynthesis, Glc => UDP-Glc (M00549)
  dTDP-L-Rha biosynthesis, Glc-1P => dTDP-L-Rha (M00793)
  UDP-L-FucNAc biosynthesis, UDP-GlcNAc => UDP-L-FucNAc (M00923)
  UDP-GlcNAc biosynthesis, prokaryotes, Fru-6P => UDP-GlcNAc (M00909)
  UDP-MurNAc biosynthesis, Fru-6P => UDP-MurNAc (M00995)
  UDP-MurNAc biosynthesis, anhMurNAc => UDP-MurNAc (M00996)
